One subsystem of 525283.9 (emmamglass/PATHGENN), a genome-scale metabolic model of Fusobacterium nucleatum subsp. nucleatum ATCC 23726: 7 reactions and 17 genes.
The model file names no subsystems; reactions are grouped by the subsystem or pathway that their identifiers have in BiGG, VMH, KEGG or MetaCyc, so a group may be only a fragment of its pathway.
Identifiers like pmob:HG718_01310 are KEGG genes, often of other species, which seem to stand in for this genome's matching genes.

- Selenate + ATP ⇌ PPi + Adenylylselenate in the cytosol. ATP:selenate adenylyltransferase (EC 2.7.7.4), encoded by pmob:HG718_01310 or nmv:NITMOv2_0338 or ate:Athe_1194 or acal:BUM88_04845 or azm:DM194_02820 or rpe:RPE_1761.
- Selenite + 3 NADPH + 4 H+ ⇌ Selenide + 3 H2O + 3 NADP in the cytosol. Hydrogen selenide:NADP+ oxidoreductase (EC 1.8.1.-, 1.8.1.9), encoded by fnu:FN1984 or mauu:NCTC10437_03774 or fnu:FN1163.
- Methylselenic acid + 2 NADPH + 3 H+ ⇌ Methaneselenol + 2 H2O + 2 NADP in the cytosol. methaneselenol:NADP+ oxidoreductase (EC 1.8.1.9), encoded by fnu:FN1984 or mauu:NCTC10437_03774 or fnu:FN1163.
- Selenomethionine + H2O ⇌ Methaneselenol + NH3 + 2-Oxobutyrate in the cytosol. Selenomethionine methanethiol-lyase (deaminating) (EC 4.4.1.1, 4.4.1.11), encoded by cbi:CLJ_B0032 or fnu:FN1419.
- Selenocysteine + O-Phosphorylhomoserine ⇌ Selenocystathionine + Phosphate in the cytosol. O-phosphorylhomoserine phosphate-lyase (adding selenocysteine) (EC 2.5.1.48), encoded by fnu:FN1745.
- H2O + Selenocystathionine ⇌ Selenohomocysteine + NH3 + Pyruvate in the cytosol. Selenocystathionine L-homocysteine-lyase (deaminating) (EC 4.4.1.8), encoded by fnu:FN0625 or fnc:HMPREF0946_00231 or fnu:FN1746.
- 5-Methyltetrahydropteroyltri-L-glutamate + Selenohomocysteine ⇌ Tetrahydropteroyltri-L-glutamate + Selenomethionine in the cytosol. 5-methyltetrahydropteroyltri-L-glutamate:L-selenohomocysteine Se-methyltransferase (EC 2.1.1.13, 2.1.1.14), encoded by fnu:FN0163 or daa:AKL17_2636.

Genes: pmob:HG718_01310, nmv:NITMOv2_0338, ate:Athe_1194, acal:BUM88_04845, azm:DM194_02820, rpe:RPE_1761, fnu:FN1984, mauu:NCTC10437_03774, fnu:FN1163, fnu:FN1745, cbi:CLJ_B0032, fnu:FN1419, fnu:FN0625, fnc:HMPREF0946_00231, fnu:FN1746, fnu:FN0163, daa:AKL17_2636

Subsystem: Selenocompound metabolism